Pathway: RNA degradation - Klebsiella pneumoniae subsp. pneumoniae KPNIH31
KEGG pathway kpy03018
Organism: Klebsiella pneumoniae subsp. pneumoniae KPNIH31 (Prokaryotes > Bacteria > Enterobacteria > Klebsiella)
Projected from a reference pathway through KEGG orthologs, so not all of it need apply to this organism.
Class: Genetic Information Processing > Folding, sorting and degradation

Genes:
  KPNIH31_20905: RNA pyrophosphohydrolase [K08311; EC 3.6.1.-]
  rne (KPNIH31_09700): ribonuclease E [K08300; EC 3.1.26.12]
  KPNIH31_00695: ATP-dependent RNA helicase RhlB [K03732; EC 5.6.2.7]
  eno (KPNIH31_20375): enolase [K01689; EC 4.2.1.11]
  KPNIH31_22835: polynucleotide phosphorylase/polyadenylase [K00962; EC 2.7.7.8]
  KPNIH31_08425: ATP-dependent RNA helicase RhlE [K11927; EC 5.6.2.7]
  KPNIH31_02345: exoribonuclease R [K12573; EC 3.1.13.1]
  KPNIH31_22825: DEAD/DEAH box helicase [K05592; EC 5.6.2.7]
  KPNIH31_00885: ATP-dependent DNA helicase RecQ [K03654; EC 5.6.2.4]
  rho (KPNIH31_00705): transcription termination factor Rho [K03628]
  KPNIH31_00240: permease [K00850; EC 2.7.1.11]
  KPNIH31_00395: 6-phosphofructokinase [K00850; EC 2.7.1.11]
  dnaK (KPNIH31_04170): molecular chaperone DnaK [K04043]
  groEL (KPNIH31_02105): molecular chaperone GroEL [K04077; EC 5.6.1.7]
  hfq (KPNIH31_02300): RNA-binding protein Hfq [K03666]
  KPNIH31_18905: polyphosphate kinase [K00937; EC 2.7.4.1]
  KPNIH31_13485: polyphosphate kinase [K22468; EC 2.7.4.34]
  pcnB (KPNIH31_03455): poly(A) polymerase I [K00970; EC 2.7.7.19]
